One subsystem of EMBL GEMs Lactobacillus kalixensis DSM 16043, a genome-scale metabolic model of Lactobacillus kalixensis DSM 16043: 3 reactions.
The model file names no subsystems; reactions are grouped by the subsystem or pathway that their identifiers have in BiGG, VMH, KEGG or MetaCyc, so a group may be only a fragment of its pathway.

1. FAO10
   ATP + 9 CoA + 7 FAD + 8 H2O + 8 NAD+ + Octadecenoate (n-C18:1) → 9 Acetyl-CoA + AMP + 7 FADH2 + 8 H+ + 8 NADH + Diphosphate  (cytosol)

2. Fatty acid oxidation (octadecanoate)
   ATP + 9 CoA + 8 FAD + 8 H2O + 8 NAD+ + Octadecanoate (n-C18:0) → 9 Acetyl-CoA + AMP + 8 FADH2 + 8 H+ + 8 NADH + Diphosphate  (cytosol)

3. FAS200
   3 H+ + Malonyl-CoA + 2 NADPH + Octadecanoate (n-C18:0) → CO2 + CoA + H2O + 2 NADP+ + Arachidic acid  (cytosol)

Subsystem: Fatty Acid Metabolism